One subsystem of 658085.0 (lanl/friendlyNets), a genome-scale metabolic model of Lachnospiraceae bacterium 5_1_57FAA: 7 reactions and 19 genes.
The model file names no subsystems; reactions are grouped by the subsystem or pathway that their identifiers have in BiGG, VMH, KEGG or MetaCyc, so a group may be only a fragment of its pathway.

- NAD + Xylitol <=> NADH + D-Lyxulose + H+ in the cytosol. Xylitol:NAD+ 2-oxidoreductase (D-xylulose-forming) (EC 1.1.1.9), encoded by EGN33719.1.
- ATP + D-Lyxulose => D-Xylulose5-phosphate + ADP + H+ in the cytosol. ATP:D-xylulose 5-phosphotransferase (EC 2.7.1.17), encoded by EGN37732.1 or EGN34703.1 or EGN32697.1 or EGN32703.1 or EGN34720.1 or EGN32726.1 or EGN33722.1 or EGN34702.1 or EGN32689.1 or EGN30781.1 or EGN32693.1.
- L-ribulose-5-phosphate <=> D-Xylulose5-phosphate in the cytosol. L-ribulose-5-phosphate 4-epimerase (EC 5.1.3.4), encoded by EGN34727.1 or EGN30787.1 or EGN34829.1.
- D-Ribulose + ATP => D-Ribulose5-phosphate + ADP + H+ in the cytosol. ATP:D-ribulose 5-phosphotransferase (EC 2.7.1.16, 2.7.1.47), encoded by EGN34726.1.
- L-Ribulose + ATP => ADP + H+ + L-ribulose-5-phosphate in the cytosol. ATP:L-ribulose 5-phosphotransferase (EC 2.7.1.16), encoded by EGN34726.1.
- L-ribulose-5-phosphate <=> L-Xylulose 5-phosphate in the cytosol. L-ribulose-5-phosphate 3-epimerase (EC 5.-.-.-, 5.1.3.1, 5.1.3.22), encoded by EGN34721.1.
- L-Lyxulose + ATP => L-Xylulose 1-phosphate + ADP + H+ in the cytosol. ATP:L-xylulose 1-phosphotransferase (EC 2.7.1.5), encoded by EGN34725.1 or EGN32695.1.

Subsystem: Pentose and glucuronate interconversions